One subsystem of allOutput (diCenzo-GC/S_meliloti_pSymA_swapping), a genome-scale metabolic model of an organism or community that the file does not name: 8 reactions and 11 genes.
The model file names no subsystems; reactions are grouped by the subsystem or pathway that their identifiers have in BiGG, VMH, KEGG or MetaCyc, so a group may be only a fragment of its pathway.

reaction | equation | compartment | EC | gene rule | PMID
GDP:D-mannose-1-phosphate guanylyltransferase | D-Mannose1-phosphate + GDP ⇌ H+ + Phosphate + GDP-mannose | cytosol | 2.7.7.22 | Annotated_BL225C.CDS.12720 | -
L-Rhamnose ketol-isomerase | L-Rhamnose ⇌ L-Rhamnulose | cytosol | 5.3.1.14 | Annotated_BL225C.CDS.7377 | -
ATP:L-rhamnulose 1-phosphotransferase | ATP + L-Rhamnulose ⇌ ADP + L-Rhamnulose 1-phosphate | cytosol | 2.7.1.5 | Annotated_BL225C.CDS.12909 | -
L-Rhamnulose-1-phosphate lactaldehyde-lyase | L-Rhamnulose 1-phosphate ⇌ Glycerone-phosphate + L-Lactaldehyde | cytosol | 4.1.2.19 | Annotated_BL225C.CDS.7378 and Annotated_BL225C.CDS.7378 | -
D-Fructose 1-phosphate D-glyceraldehyde-3-phosphate-lyase | D-fructose-1-phosphate ⇌ Glycerone-phosphate + D-Glyceraldehyde | cytosol | 4.1.2.13 | Annotated_BL225C.CDS.12532 or Annotated_BL225C.CDS.13180 | -
ATP:L-rhamnulose 1-phosphotransferase | ATP + L-Rhamnulose ⇌ ADP + L-Rhamnulose 1-phosphate | cytosol | 2.7.1.5 | Annotated_BL225C.CDS.7385 | -
D-Mannitol:NAD+ 2-oxidoreductase | NAD + D-Mannitol ⇌ NADH + H+ + D-Fructose | cytosol | 1.1.1.11, 1.1.1.124, 1.1.1.138 | Annotated_BL225C.CDS.9398 | -
D-Glucitol:NAD+ 2-oxidoreductase | NAD + Sorbitol ⇌ NADH + H+ + D-Fructose | cytosol | 1.1.1.124, 1.1.1.138, 1.1.1.14 | Annotated_BL225C.CDS.11792 or Annotated_BL225C.CDS.10264 or Annotated_BL225C.CDS.8385 | -

Subsystem: Fructose and mannose metabolism